# Cardiolipin Biosynthesis CL(i-14:0/a-17:0/a-15:0/a-15:0)[rac] (SMP0421730)

Organism: Mus musculus
Category: Metabolite Pathway / Metabolic

## Description
Cardiolipin (CL) is an important component of the inner mitochondrial membrane where it constitutes about 20% of the total lipid composition. It is essential for the optimal function of numerous enzymes that are involved in mitochondrial energy metabolism (Wikipedia). Cardiolipin biosynthesis occurs mainly in the mitochondria, but there also exists an alternative synthesis route for CDP-diacylglycerol that takes place in the endoplasmic reticulum. This second route may supplement this pathway. All membrane-localized enzymes are coloured dark green in the image. First, dihydroxyacetone phosphate (or glycerone phosphate) from glycolysis is used by the cytosolic enzyme glycerol-3-phosphate dehydrogenase [NAD(+)] to synthesize sn-glycerol 3-phosphate. Second, the mitochondrial outer membrane enzyme glycerol-3-phosphate acyltransferase esterifies an acyl-group to the sn-1 position of sn-glycerol 3-phosphate to form 1-acyl-sn-glycerol 3-phosphate (lysophosphatidic acid or LPA). Third, the enzyme 1-acyl-sn-glycerol-3-phosphate acyltransferase converts LPA into phosphatidic acid (PA or 1,2-diacyl-sn-glycerol 3-phosphate) by esterifying an acyl-group to the sn-2 position of the glycerol backbone. PA is then transferred to the inner mitochondrial membrane to continue cardiolipin synthesis. Fourth, magnesium-dependent phosphatidate cytidylyltransferase catalyzes the conversion of PA into CDP-diacylglycerol. Fifth, CDP-diacylglycerol--glycerol-3-phosphate 3-phosphatidyltransferase synthesizes phosphatidylglycerophosphate (PGP). Sixth, phosphatidylglycerophosphatase and protein-tyrosine phosphatase dephosphorylates PGP to form phosphatidylglycerol (PG). Last, cardiolipin synthase catalyzes the synthesis of cardiolipin by transferring a phosphatidyl group from a second CDP-diacylglycerol to PG. It requires a divalent metal cation cofactor.

## References
PMID 3027100, PMID 3755721, PMID 3015943, PMID 1721057, PMID 16682971, PMID 16141072